Exchange/demand reaction in an organism or community that the file does not name
Subsystem of E. coli iJR904 (bioasp/meneco-pp), a genome-scale metabolic model of an organism or community that the file does not name. It holds 154 reactions.
The model file names no subsystems; reactions are grouped by the subsystem or pathway that their identifiers have in BiGG, VMH, KEGG or MetaCyc, so a group may be only a fragment of its pathway.

Boundary reactions, cytosol, leaves the system: 4-Hydroxy-benzyl alcohol; 5'-deoxyribose.

Boundary reactions, extraorganism, both ways: (S)-Propane-1,2-diol; 1,5-Diaminopentane; Meso-2,6-Diaminoheptanedioate; 2-Dehydro-3-deoxy-D-gluconate; 4-Aminobutanoate; 4-Hydroxyphenylacetaldehyde; Acetate; Acetoacetate; Acetaldehyde; N-Acetyl-D-galactosamine; N-Acetyl-D-mannosamine; Adenine; Adenosine; Adenosylcobalamin; 2-Oxoglutarate; ala-D; D-Alanyl-D-alanine; arab-L; arg-L; Arsenite; asp-L; Butyrate (n-C4:0); Butanesulfonate; Calcium; Cobinamide; Cadmium; Choline C5H14NO; Citrate; Chloride; CO2; Co2+; Cytosine; Copper; Cyanate; cys-L; dad-2; Deoxycytidine; Dodecanoate (n-C12:0); Deoxyinosine; Dimethyl sulfide; DTMP C10H13N2O8P; Deoxyuridine; Ethanolamine; Ethanesulfonate; Ethanol; Formaldehyde; Fe2+; Iron (Fe3+); Ferrichrome; Formate; fuc-L; Fumarate; D-Glucose 6-phosphate; D-Galactose; galct-D; galctn-D; Galactitol; D-Galacturonate; D-Glucosamine; Gamma-butyrobetaine; D-Gluconate; D-Glucarate; D-Glucuronate; Glycine betaine; Glycerol; Glycolate C2H3O3; Guanosine; Oxidized glutathione; GTP C10H12N5O14P3; Guanine; Hydrogen; Hydrogen peroxide; H2O; Hydrogen sulfide; H+; Mercury charged 2 Hg; his-L; hom-L; Hypoxanthine; idon-L; ile-L; Myo-Inositol; Inosine; Isethionic acid; Potassium; lac-D; lac-L; Lactose C12H22O11; leu-L; lys-L; lyx-L; mal-D; mal-L; Maltose C12H22O11; Maltotriose C18H32O16; D-Mannose 6-phosphate; D-Mannose; Melibiose C12H22O11; met-D; metsox-R-L; metsox-S-L; Magnesium; Manganese; D-Mannitol; Molybdate; Methanesulfonate; Nitrous oxide; Sodium; Nicotinate; Ammonium; Nickel; Nitrite; Nitrate; Nitric oxide; O2; Octadecenoate (n-C18:1); Orotate C5H3N2O4; Phenethylamine; phe-L; Protoheme C34H30FeN4O4; Phosphate; (R)-Pantothenate; Propionate (n-C3:0); Propanal; Phenylpropanoate; Phosphonate; pro-L; Putrescine; rib-D; L-Rhamnose; ser-D; ser-L; Sulfate; Spermidine; Succinate; Sucrose C12H22O11; Sulfoacetate; Taurine C2H7NO3S; Thiamin; thr-L; Thymine C5H6N2O2; Thymidine C10H14N2O5; Trimethylamine; Trimethylamine N-oxide; Trehalose; trp-L; Thiosulfate; Tetradecanoate (n-C14:0); tyr-L; Urea CH4N2O.

Boundary reactions, extraorganism, both ways: Uridine; val-L.